Brachypodium_distachyon_SEED_model (dengxiao01/model_contorl): Fatty acid biosynthesis
Organism: Brachypodium distachyon
25 reactions and 23 genes.
The model file names no subsystems; reactions are grouped by the subsystem or pathway that their identifiers have in BiGG, VMH, KEGG or MetaCyc, so a group may be only a fragment of its pathway.

1. Acetyl-CoA:carbon-dioxide ligase (ADP-forming) (rxn00533_c0), EC 6.4.1.2
   ATP + Acetyl-CoA + H2CO3 <=> ADP + Phosphate + H+ + Malonyl-CoA  (cytosol_0)
   Genes: (Bradi5g03860.1 or Bradi3g24417.1) or (Bradi5g03860.1 or Bradi3g24417.1) or (Bradi5g03860.1 or Bradi3g24417.1)

2. Acetyl-CoA:carbon-dioxide ligase (ADP-forming) (rxn00533_d0), EC 6.4.1.2
   ATP + Acetyl-CoA + H2CO3 <=> ADP + Phosphate + H+ + Malonyl-CoA  (stroma_0)
   Genes: (Bradi5g03860.1 or Bradi3g24417.1) or (Bradi5g03860.1 or Bradi3g24417.1) or (Bradi5g03860.1 or Bradi3g24417.1)

3. Malonyl CoA acyl carrier protein S malonyltransferase d0 (rxn05465_d0), EC 2.3.1.39, 2.3.1.85, 2.3.1.86
   H+ + Malonyl-CoA + ACP <=> CoA + Malonyl-acyl-carrierprotein-  (stroma_0)
   Genes: Bradi1g65140.2

4. Octanoyl acyl carrier protein malonyl acyl carrier protein C acyltransferase decarboxylating d0 (rxn05343_d0), EC 2.3.1.179, 2.3.1.180, 2.3.1.41
   Octanoyl-ACP + Malonyl-acyl-carrierprotein- => CO2 + 3-oxodecanoyl-acp + ACP  (stroma_0)
   Genes: Bradi1g19190.1 or Bradi5g11060.2 or Bradi1g46610.1

5. (3R)-3-Hydroxydecanoyl-[acyl-carrier-protein]:NADP+ oxidoreductase (rxn05338_d0), EC 1.1.1.100, 2.3.1.85, 2.3.1.86
   NADPH + H+ + 3-oxodecanoyl-acp => NADP + (R)-3-Hydroxydecanoyl-[acyl-carrier protein]  (stroma_0)
   Genes: Bradi5g07220.1 or Bradi4g39510.1 or Bradi3g43850.1

6. dodecanoyl acyl carrier protein malonyl acyl carrier protein C acyltransferase decarboxylating d0 (rxn05345_d0), EC 2.3.1.179, 2.3.1.180, 2.3.1.41
   Dodecanoyl-ACP + Malonyl-acyl-carrierprotein- => CO2 + 3-oxotetradecanoyl-acp + ACP  (stroma_0)
   Genes: Bradi1g19190.1 or Bradi5g11060.2 or Bradi1g46610.1

7. 3R 3 Hydroxytetradecanoyl acyl carrier protein NADP plus oxidoreductase d0 (rxn05342_d0), EC 1.1.1.100, 2.3.1.85, 2.3.1.86
   NADP + HMA <=> NADPH + 3-oxotetradecanoyl-acp  (stroma_0)
   Genes: Bradi5g07220.1 or Bradi4g39510.1 or Bradi3g43850.1

8. butyryl acyl carrier protein malonyl acyl carrier protein C acyltransferase decarboxylating d0 (rxn05346_d0), EC 2.3.1.179, 2.3.1.180, 2.3.1.41
   Butyryl-ACP + Malonyl-acyl-carrierprotein- => CO2 + 3-Oxohexanoyl-[acp] + ACP  (stroma_0)
   Genes: Bradi1g19190.1 or Bradi5g11060.2 or Bradi1g46610.1

9. (3R)-3-Hydroxyhexanoyl-[acyl-carrier-protein]:NADP+ oxidoreductase (rxn05337_d0), EC 1.1.1.100, 2.3.1.85, 2.3.1.86
   NADP + D-3-Hydroxyhexanoyl-[acp] <=> NADPH + 3-Oxohexanoyl-[acp]  (stroma_0)
   Genes: Bradi5g07220.1 or Bradi4g39510.1 or Bradi3g43850.1

10. Decanoyl acyl carrier protein malonyl acyl carrier protein C acyltransferase decarboxylating d0 (rxn05348_d0), EC 2.3.1.179, 2.3.1.180, 2.3.1.41
   Decanoyl-ACP + Malonyl-acyl-carrierprotein- => CO2 + 3-oxododecanoyl-acp + ACP  (stroma_0)
   Genes: Bradi1g19190.1 or Bradi5g11060.2 or Bradi1g46610.1

11. (3R)-3-Hydroxydodecanoyl-[acyl-carrier-protein]:NADP+ oxidoreductase (rxn05340_d0), EC 1.1.1.100, 2.3.1.85, 2.3.1.86
   NADP + D-3-Hydroxydodecanoyl-[acp] <=> NADPH + 3-oxododecanoyl-acp  (stroma_0)
   Genes: Bradi5g07220.1 or Bradi4g39510.1 or Bradi3g43850.1

12. hexanoyl acyl carrier protein malonyl acyl carrier protein C acyltransferase decarboxylating d0 (rxn05350_d0), EC 2.3.1.179, 2.3.1.180, 2.3.1.41
   H+ + Hexanoyl-ACP + Malonyl-acyl-carrierprotein- => CO2 + 3-oxooctanoyl-acp + ACP  (stroma_0)
   Genes: Bradi1g19190.1 or Bradi5g11060.2 or Bradi1g46610.1

13. FabH_d0 (rxn08766_d0), EC 2.3.1.180
   Acetyl-CoA + Malonyl-acyl-carrierprotein- => CoA + CO2 + Acetoacetyl-ACP  (stroma_0)
   Genes: Bradi5g23680.1

14. Palmitate:CoA ligase (AMP-forming) (rxn00947_d0), EC 6.2.1.3
   ATP + CoA + Palmitate => PPi + AMP + H+ + Palmitoyl-CoA  (stroma_0)
   Genes: Bradi4g41590.2 or Bradi1g48780.1 or Bradi2g45460.1 or Bradi3g03730.1 or Bradi4g26610.1 or Bradi4g16280.2 or Bradi4g44540.1 or Bradi4g42950.1 or Bradi4g08820.1

15. Palmitate:CoA ligase (AMP-forming) (rxn00947_r0), EC 6.2.1.3
   ATP + CoA + Palmitate => PPi + AMP + H+ + Palmitoyl-CoA  (endoplasmic_Reticulum_0)
   Genes: Bradi4g41590.2 or Bradi1g48780.1 or Bradi2g45460.1 or Bradi3g03730.1 or Bradi4g26610.1 or Bradi4g16280.2 or Bradi4g44540.1 or Bradi4g42950.1 or Bradi4g08820.1

16. Palmitate:CoA ligase (AMP-forming) (rxn00947_x0), EC 6.2.1.3
   ATP + CoA + Palmitate => PPi + AMP + H+ + Palmitoyl-CoA  (peroxisome_0)
   Genes: Bradi4g41590.2 or Bradi1g48780.1 or Bradi2g45460.1 or Bradi3g03730.1 or Bradi4g26610.1 or Bradi4g16280.2 or Bradi4g44540.1 or Bradi4g42950.1 or Bradi4g08820.1

17. Octanoyl acyl carrier protein malonyl CoA C acyltransferasedecarboxylating oxoacyl and enoyl reducing d0 (rxn05325_d0), EC 1.3.1.9, 2.3.1.86
   NADH + H+ + (2E)-Octenoyl-[acp] => NAD + Octanoyl-ACP  (stroma_0)
   Genes: Bradi1g37040.1

18. (3R)-3-Hydroxybutanoyl-[acyl-carrier-protein] hydro-lyase (rxn05330_d0), EC 2.3.1.85, 2.3.1.86, 4.2.1.58
   D-3-Hydroxyhexanoyl-[acp] <=> H2O + (2E)-Hexenoyl-[acp]  (stroma_0)
   Genes: Bradi3g18310.1

19. Hexanoyl acyl carrier protein malonyl CoA C acyltransferasedecarboxylating oxoacyl and enoyl reducing d0 (rxn05326_d0), EC 1.3.1.9, 2.3.1.86
   NADH + H+ + (2E)-Hexenoyl-[acp] => NAD + Hexanoyl-ACP  (stroma_0)
   Genes: Bradi1g37040.1

20. (3R)-3-Hydroxybutanoyl-[acyl-carrier-protein] hydro-lyase (rxn05331_d0), EC 2.3.1.85, 2.3.1.86, 4.2.1.58
   D-3-Hydroxydodecanoyl-[acp] <=> H2O + (2E)-Dodecenoyl-[acp]  (stroma_0)
   Genes: Bradi3g18310.1

21. Dodecanoyl acyl carrier protein malonyl CoA C acyltransferasedecarboxylating oxoacyl and enoyl reducing d0 (rxn05324_d0), EC 1.3.1.9, 2.3.1.86
   NADH + 2 H+ + (2E)-Dodecenoyl-[acp] => NAD + Dodecanoyl-ACP  (stroma_0)
   Genes: Bradi1g37040.1

22. Dodecanoyl-[acyl-carrier-protein] hydrolase (rxn06556_d0), EC 3.1.2.14, 3.1.2.21
   H2O + Dodecanoyl-ACP => H+ + ddca + ACP  (stroma_0)
   Genes: unknown gene

23. (3R)-3-Hydroxypalmitoyl-[acyl-carrier-protein] hydro-lyase (rxn05335_d0), EC 2.3.1.85, 2.3.1.86, 4.2.1.59
   HMA <=> H2O + (2E)-Tetradecenoyl-[acp]  (stroma_0)
   Genes: Bradi3g18310.1

24. rxn07579 (rxn07579_d0), EC 1.3.1.-, 1.3.1.9
   NADH + H+ + (2E)-Octadecenoyl-[acp] => NAD + Stearoyl-[acyl-carrier protein]  (stroma_0)
   Genes: Bradi1g37040.1

25. rxn11700 (rxn11700_d0), EC 3.1.2.14
   H2O + Stearoyl-[acyl-carrier protein] => H+ + ocdca + ACP  (stroma_0)
   Genes: Bradi1g51170.1 or Bradi1g36950.1